Transport [c, mm] in Saccharomyces cerevisiae S288C
Subsystem of Model Exported from COBRA Toolbox (hongzhonglu/yeast_GEM_multi_omics_analysis), a genome-scale metabolic model of Saccharomyces cerevisiae S288C. It holds 14 reactions.

reaction | equation | compartment | EC | gene rule | PMID
H2O transport, cytoplasm-mitochondrial membrane | H2O (s_0803) <=> H2O (s_3226) | cytoplasm | - | - | -
carbon dioxide transport, cytoplasm-mitochondrial membrane | CO2 (s_0456) <=> CO2 (s_3129) | cytoplasm | - | - | -
palmitoleoyl-CoA transport, cytoplasm-mitochondrial membrane | palmitoleoyl-CoA(4-) (s_2877) <=> palmitoleoyl-CoA(4-) (s_3320) | cytoplasm | - | - | -
oleoyl-CoA transport, cytoplasm-mitochondrial membrane | oleoyl-CoA (s_1262) <=> oleoyl-CoA (s_3322) | cytoplasm | - | - | -
diglyceride (1-16:0, 2-16:1) transport, mitochondrial membrane-cytoplasm | diglyceride (1-16:0, 2-16:1) (s_3521) <=> diglyceride (1-16:0, 2-16:1) (s_3497) | cytoplasm | - | - | -
diglyceride (1-16:1, 2-16:1) transport, mitochondrial membrane-cytoplasm | diglyceride (1-16:1, 2-16:1) (s_3522) <=> diglyceride (1-16:1, 2-16:1) (s_3500) | cytoplasm | - | - | -
diglyceride (1-18:0, 2-16:1) transport, mitochondrial membrane-cytoplasm | diglyceride (1-18:0, 2-16:1) (s_3523) <=> diglyceride (1-18:0, 2-16:1) (s_3502) | cytoplasm | - | - | -
diglyceride (1-18:1, 2-16:1) transport, mitochondrial membrane-cytoplasm | diglyceride (1-18:1, 2-16:1) (s_3524) <=> diglyceride (1-18:1, 2-16:1) (s_3504) | cytoplasm | - | - | -
diglyceride (1-16:0, 2-18:1) transport, mitochondrial membrane-cytoplasm | diglyceride (1-16:0, 2-18:1) (s_3525) <=> diglyceride (1-16:0, 2-18:1) (s_3506) | cytoplasm | - | - | -
diglyceride (1-16:1, 2-18:1) transport, mitochondrial membrane-cytoplasm | diglyceride (1-16:1, 2-18:1) (s_3526) <=> diglyceride (1-16:1, 2-18:1) (s_3508) | cytoplasm | - | - | -
palmitate transport, mitochondrial membrane-cytoplasm | palmitate (s_3271) <=> palmitate (s_1286) | cytoplasm | - | - | -
stearate transport, mitochondrial membrane-cytoplasm | stearate (s_3277) <=> stearate (s_1449) | cytoplasm | - | - | -
phosphatidylglycerol transport | phosphatidylglycerol backbone (s_3736) => phosphatidylglycerol backbone (s_3737) | cytoplasm | - | - | -
cardiolipin transport | cardiolipin backbone (s_3738) => cardiolipin backbone (s_3739) | cytoplasm | - | - | -